One subsystem of 495.31 (emmamglass/PATHGENN), a genome-scale metabolic model of Neisseria elongata: 7 reactions and 8 genes.
The model file names no subsystems; reactions are grouped by the subsystem or pathway that their identifiers have in BiGG, VMH, KEGG or MetaCyc, so a group may be only a fragment of its pathway.
Identifiers like nel:NELON_11225 are KEGG genes, often of other species, which seem to stand in for this genome's matching genes.

reaction | equation | compartment | EC | gene rule | PMID
Protein-N(pai)-phosphohistidine:sugar N(pai)-phosphotransferase | beta-D-Mannose + Protein N-pros-phosphohistidine ⇌ D-mannose-6-phosphate + Protein histidine | cytosol | 2.7.1.69 | nel:NELON_11225 | -
D-Mannose 6-phosphate 1,6-phosphomutase | D-Mannose1-phosphate ⇌ D-mannose-6-phosphate | cytosol | 5.4.2.8 | nel:NELON_05080 | -
Protein-N(pai)-phosphohistidine:sugar N(pai)-phosphotransferase | D-Mannitol + Protein N-pros-phosphohistidine ⇌ 1-O-phosphonato-D-mannitol + Protein histidine | cytosol | 2.7.1.69 | dat:HRM2_08670 | -
Protein-N(pai)-phosphohistidine:sugar N(pai)-phosphotransferase | D-Fructose + Protein N-pros-phosphohistidine ⇌ D-fructose-1-phosphate + Protein histidine | cytosol | 2.7.1.69 | emu:EMQU_1527 | -
D-Fructose 1-phosphate D-glyceraldehyde-3-phosphate-lyase | D-fructose-1-phosphate ⇌ Glycerone-phosphate + D-Glyceraldehyde | cytosol | 4.1.2.13 | nel:NELON_01330 | -
Mannose-1-Phosphate Guanylyltransferase | D-Mannose1-phosphate + GTP → PPi + GDP-mannose | cytosol | 2.7.7.13 | nja:NSJP_0212 or ful:C4N20_04100 | -
D-Allose-6-Phosphate Aldose-Ketose-Isomerase | D-Allose 6-phosphate ⇌ Allulose 6-phosphate | cytosol | 5.3.1.- | nel:NELON_01000 | -

Subsystem: Fructose and mannose metabolism